Murein Biosynthesis in Escherichia coli str. K-12 substr. MG1655
Subsystem of Escherichia coli str. K-12 substr. MG1655 (csbl/Jenior_RIPTiDe_2020), a genome-scale metabolic model of Escherichia coli str. K-12 substr. MG1655. It holds 12 reactions and 10 genes.

reaction | equation | compartment | EC | gene rule | PMID
Murein polymerizing transglycosylase | 2 Undecaprenyl-diphospho-N-acetylmuramoyl-(N-acetylglucosamine)-L-ala-D-glu-meso-2,6-diaminopimeloyl-D-ala-D-ala [cytosol] => 2 H+ [cytosol] + Two linked disacharide pentapeptide murein units (uncrosslinked, middle of chain) [periplasm] + 2 Undecaprenyl diphosphate [cytosol] | several | - | (mrcB [b0149] and murJ [b1069]) or (mrcA [b3396] and murJ [b1069]) or (murJ [b1069] and pbpC [b2519]) | -
Murein crosslinking transpeptidase 1A:(A2pm->D-ala) (periplasm) | Two linked disacharide pentapeptide murein units (uncrosslinked, middle of chain) => D-Alanine + Two disacharide linked murein units, pentapeptide crosslinked tetrapeptide (A2pm->D-ala) (middle of chain) | periplasm | - | mrcB [b0149] or ftsI [b0084] or mrdA [b0635] or mrcA [b3396] | -
Murein D,D-carboxypeptidase (murein5px4p) (periplasm) | H2O + Two disacharide linked murein units, pentapeptide crosslinked tetrapeptide (A2pm->D-ala) (middle of chain) => D-Alanine + Two disacharide linked murein units, tetrapeptide corsslinked tetrapeptide (A2pm->D-ala) (middle of chain) | periplasm | 3.4.16.4 | dacC [b0839] or dacA [b0632] or dacB [b3182] or dacD [b2010] | -
Murein L,D-carboxypeptidase (murein5px4p) (periplasm) | H2O + Two disacharide linked murein units, pentapeptide crosslinked tetrapeptide (A2pm->D-ala) (middle of chain) => D-Alanyl-D-alanine + Two disacharide linked murein units, tripeptide crosslinked tetrapeptide (A2pm->D-ala) (middle of chain) | periplasm | 3.4.17.13 | - | -
Murein D,D-carboxypeptidase (murein5p5p) (periplasm) | H2O + Two linked disacharide pentapeptide murein units (uncrosslinked, middle of chain) => D-Alanine + Two linked disacharide pentapeptide and tetrapeptide murein units (uncrosslinked, middle of chain) | periplasm | 3.4.16.4 | dacC [b0839] or dacA [b0632] or dacB [b3182] or dacD [b2010] | -
Murein D,D-carboxypeptidase (murein5p4p) (periplasm) | H2O + Two linked disacharide pentapeptide and tetrapeptide murein units (uncrosslinked, middle of chain) => D-Alanine + Two linked disacharide tetrapeptide murein units (uncrosslinked, middle of chain) | periplasm | 3.4.16.4 | dacC [b0839] or dacA [b0632] or dacB [b3182] or dacD [b2010] | -
Murein L,D-carboxypeptidase (murein5p5p) (periplasm) | H2O + Two linked disacharide pentapeptide murein units (uncrosslinked, middle of chain) => D-Alanyl-D-alanine + Two linked disacharide pentapeptide and tripeptide murein units (uncrosslinked, middle of chain) | periplasm | 3.4.17.13 | - | -
Murein D,D-carboxypeptidase (murein5p3p) (periplasm) | H2O + Two linked disacharide pentapeptide and tripeptide murein units (uncrosslinked, middle of chain) => D-Alanine + Two linked disacharide tetrapeptide and tripeptide murein units (uncrosslinked, middle of chain) | periplasm | 3.4.16.4 | dacC [b0839] or dacA [b0632] or dacB [b3182] or dacD [b2010] | -
Murein L,D-carboxypeptidase (murein4p3p) (periplasm) | H2O + Two linked disacharide tetrapeptide and tripeptide murein units (uncrosslinked, middle of chain) => D-Alanine + Two linked disacharide tripeptide murein units (uncrosslinked, middle of chain) | periplasm | 3.4.17.13 | - | -
Murein polymerizing transglycosylase 2 (three linked units) | Two linked disacharide pentapeptide murein units (uncrosslinked, middle of chain) [periplasm] + Undecaprenyl-diphospho-N-acetylmuramoyl-(N-acetylglucosamine)-L-ala-D-glu-meso-2,6-diaminopimeloyl-D-ala-D-ala [cytosol] => H+ [cytosol] + Three linked disacharide pentapeptide murein units (uncrosslinked, middle of chain) [periplasm] + Undecaprenyl diphosphate [cytosol] | several | - | (mrcB [b0149] and murJ [b1069]) or (mrcA [b3396] and murJ [b1069]) or (murJ [b1069] and pbpC [b2519]) | -
Murein crosslinking transpeptidase 1A:(A2pm->D-ala) (periplasm) | Three linked disacharide pentapeptide murein units (uncrosslinked, middle of chain) => 2 D-Alanine + Three disacharide linked murein units (pentapeptide crosslinked tetrapeptide (A2pm->D-ala) tetrapeptide corsslinked tetrapeptide (A2pm->D-ala)) (middle of chain) | periplasm | - | mrcA [b3396] or ftsI [b0084] or mrdA [b0635] or mrcB [b0149] | -
Murein D,D-carboxypeptidase (murein5px4px4p) (periplasm) | H2O + Three disacharide linked murein units (pentapeptide crosslinked tetrapeptide (A2pm->D-ala) tetrapeptide corsslinked tetrapeptide (A2pm->D-ala)) (middle of chain) => D-Alanine + Three disacharide linked murein units (tetrapeptide crosslinked tetrapeptide (A2pm->D-ala) & tetrapeptide corsslinked tetrapeptide (A2pm->D-ala)) (middle of chain) | periplasm | 3.4.16.4 | dacC [b0839] or dacA [b0632] or dacB [b3182] or dacD [b2010] | -

Genes: mrcB, ftsI, mrdA, mrcA, dacC, dacA, dacB, dacD, murJ, pbpC